L-isoleucine biosynthesis III in an organism or community that the file does not name
Subsystem of filtered-Reactions.tbl (DriesClose/Validation-PaRMMoSaHN), a genome-scale metabolic model of an organism or community that the file does not name. It holds 21 reactions and 9 genes.

1. L-Leucine:2-oxoglutarate aminotransferase, EC 2.6.1.42
   2-Oxoglutarate + L-Leucine <-> L-Glutamate + 4MOP  (cytosol)
   Genes: EGBHEG_18735

2. L-Valine:2-oxoglutarate aminotransferase, EC 2.6.1.42
   2-Oxoglutarate + L-Valine <-> L-Glutamate + 3-Methyl-2-oxobutanoate  (cytosol)
   Genes: EGBHEG_18735

3. L-Isoleucine:2-oxoglutarate aminotransferase, EC 2.6.1.42
   2-Oxoglutarate + L-Isoleucine <-> L-Glutamate + 3MOP  (cytosol)
   Genes: EGBHEG_18735

4. (R)-2,3-Dihydroxy-3-methylbutanoate:NADP+ oxidoreductase (isomerizing), EC 1.1.1.86, 1.1.1.89
   NADP + (2R)-2,3-dihydroxy-3-methylbutanoate <-> H+ + NADPH + (2S)-2-hydroxy-2-methyl-3-oxobutanoate  (cytosol)
   Genes: EGBHEG_23930

5. (S)-2-Acetolactate pyruvate-lyase (carboxylating), EC 2.2.1.6, 4.1.3.18
   TPP + (2S)-2-hydroxy-2-methyl-3-oxobutanoate <-> Pyruvate + 2-Hydroxyethyl-ThPP  (cytosol)
   Genes: EGBHEG_04425 or EGBHEG_05630 or EGBHEG_09930 or EGBHEG_23935

6. pyruvate:pyruvate acetaldehydetransferase (decarboxylating), EC 2.2.1.6, 4.1.3.18
   H+ + 2 Pyruvate -> CO2 + ALCTT  (cytosol)
   Genes: EGBHEG_04425 or EGBHEG_05630 or EGBHEG_09930 or EGBHEG_23935

7. 2-Acetolactate pyruvate-lyase (carboxylating), EC 2.2.1.6, 4.1.3.18
   ALCTT + TPP <-> Pyruvate + 2-Hydroxyethyl-ThPP  (cytosol)
   Genes: EGBHEG_04425 or EGBHEG_05630 or EGBHEG_09930 or EGBHEG_23935

8. pyruvate:thiamin diphosphate acetaldehydetransferase (decarboxylating), EC 2.2.1.6, 4.1.3.18
   H+ + Pyruvate + TPP -> CO2 + 2-Hydroxyethyl-ThPP  (cytosol)
   Genes: EGBHEG_04425 or EGBHEG_05630 or EGBHEG_09930 or EGBHEG_23935

9. (S)-2-Aceto-2-hydroxybutanoate pyruvate-lyase (carboxylating), EC 2.2.1.6, 4.1.3.18
   2-Hydroxyethyl-ThPP + 2-Oxobutyrate <-> TPP + 2-Aceto-2-hydroxybutanoate  (cytosol)
   Genes: EGBHEG_04425 or EGBHEG_05630 or EGBHEG_09930 or EGBHEG_23935

10. (S)-2-Aceto-2-hydroxybutanoate:NADP+ oxidoreductase (isomerizing), EC 1.1.1.86, 1.1.1.89
   2-Aceto-2-hydroxybutanoate <-> (R)-3-Hydroxy-3-methyl-2-oxopentanoate  (cytosol)
   Genes: EGBHEG_23930

11. (R)-2,3-Dihydroxy-3-methylpentanoate:NADP+ oxidoreductase (isomerizing), EC 1.1.1.86, 1.1.1.89
   NADP + 2,3-Dihydroxy-3-methylvalerate <-> H+ + NADPH + (R)-3-Hydroxy-3-methyl-2-oxopentanoate  (cytosol)
   Genes: EGBHEG_23930

12. ketol-acid reductoisomerase (2-Acetolactate), EC 1.1.1.86, 1.1.1.89
   H+ + NADPH + 2-Aceto-2-hydroxybutanoate <-> NADP + 2,3-Dihydroxy-3-methylvalerate  (cytosol)
   Genes: EGBHEG_23930

13. (R)-2,3-Dihydroxy-3-methylpentanoate hydro-lyase, EC 4.2.1.9
   2,3-Dihydroxy-3-methylvalerate -> H2O + 3MOP  (cytosol)
   Genes: EGBHEG_10775 or EGBHEG_10935 or EGBHEG_21435

14. dihydroxy-acid dehydratase (2,3-dihydroxy-3-methylpentanoate), EC 4.2.1.9
   2,3-Dihydroxy-3-methylvalerate -> H2O + (R)-2-Oxo-3-methylpentanoate  (cytosol)
   Genes: EGBHEG_10775 or EGBHEG_10935 or EGBHEG_21435

15. pyruvate:2-oxobutanoate acetaldehydetransferase (decarboxylating), EC 2.2.1.6, 4.1.3.18
   H+ + Pyruvate + 2-Oxobutyrate -> CO2 + 2-Aceto-2-hydroxybutanoate  (cytosol)
   Genes: EGBHEG_04425 or EGBHEG_05630 or EGBHEG_09930 or EGBHEG_23935

16. pyruvate:pyruvate acetaldehydetransferase (decarboxylating), EC 2.2.1.6, 4.1.3.18
   H+ + 2 Pyruvate -> CO2 + (2S)-2-hydroxy-2-methyl-3-oxobutanoate  (cytosol)
   Genes: EGBHEG_04425 or EGBHEG_05630 or EGBHEG_09930 or EGBHEG_23935

17. (S)-2-Acetolactate methylmutase, EC 1.1.1.86, 1.1.1.89
   (2S)-2-hydroxy-2-methyl-3-oxobutanoate <-> 2-Oxo-3-hydroxyisovalerate  (cytosol)
   Genes: EGBHEG_23930

18. (R)-2,3-Dihydroxy-3-methylbutanoate:NADP+ oxidoreductase (isomerizing), EC 1.1.1.86, 1.1.1.89
   NADP + 2,3-Dihydroxy-isovalerate <-> H+ + NADPH + 2-Oxo-3-hydroxyisovalerate  (cytosol)
   Genes: EGBHEG_23930

19. 2,3-Dihydroxy-3-methylbutanoate:NADP+ oxidoreductase (isomerizing), EC 1.1.1.86, 1.1.1.89
   H+ + ALCTT + NADPH -> NADP + 2,3-Dihydroxy-isovalerate  (cytosol)
   Genes: EGBHEG_23930

20. 2,3-Dihydroxy-3-methylbutanoate hydro-lyase, EC 4.2.1.9
   2,3-Dihydroxy-isovalerate -> H2O + 3-Methyl-2-oxobutanoate  (cytosol)
   Genes: EGBHEG_10775 or EGBHEG_10935 or EGBHEG_21435

21. (R)-2,3-Dihydroxy-3-methylbutanoate hydro-lyase, EC 4.2.1.9
   (2R)-2,3-dihydroxy-3-methylbutanoate -> H2O + 3-Methyl-2-oxobutanoate  (cytosol)
   Genes: EGBHEG_10775 or EGBHEG_10935 or EGBHEG_21435